Limosilactobacillus_mucosae_MAG_02__testmultiplegenomes.RAST.fbamodel (TheMEMOLab/SalmonMicrobialGenomeAtlas_SMGA): Arginine and proline metabolism
Organism: Limosilactobacillus mucosae
14 reactions and 15 genes.
The model file names no subsystems; reactions are grouped by the subsystem or pathway that their identifiers have in BiGG, VMH, KEGG or MetaCyc, so a group may be only a fragment of its pathway.

1. Creatinine iminohydrolase (rxn02090_c0), EC 3.5.4.1, 3.5.4.21
   H2O + H+ + Creatinine <-> NH3 + N-Methylhydantoin  (cytosol_0)
   Genes: Limosilactobacillus_mucosae_MAG_02__testmultiplegenomes.RAST.CDS.1303

2. L-Arginine iminohydrolase (rxn00395_c0), EC 3.5.3.6
   H2O + L-Arginine -> NH3 + Citrulline  (cytosol_0)
   Genes: Limosilactobacillus_mucosae_MAG_02__testmultiplegenomes.RAST.CDS.1378

3. N-acetyl-L-citrulline amidohydrolase (rxn15972_c0), EC 3.5.1.16
   H2O + N-Acetyl-L-citrulline <-> Acetate + Citrulline  (cytosol_0)
   Genes: Limosilactobacillus_mucosae_MAG_02__testmultiplegenomes.RAST.CDS.190 or Limosilactobacillus_mucosae_MAG_02__testmultiplegenomes.RAST.CDS.706

4. N2-Acetyl-L-ornithine amidohydrolase (rxn00469_c0), EC 3.5.1.14, 3.5.1.16
   H2O + N-Acetylornithine <-> Acetate + Ornithine  (cytosol_0)
   Genes: Limosilactobacillus_mucosae_MAG_02__testmultiplegenomes.RAST.CDS.190 or Limosilactobacillus_mucosae_MAG_02__testmultiplegenomes.RAST.CDS.706

5. N2-Acetyl-L-ornithine:L-glutamate N-acetyltransferase (rxn01636_c0), EC 2.3.1.35
   L-Glutamate + N-Acetylornithine <-> Ornithine + N-Acetyl-L-glutamate  (cytosol_0)
   Genes: Limosilactobacillus_mucosae_MAG_02__testmultiplegenomes.RAST.CDS.460

6. ATP:N-acetyl-L-glutamate 5-phosphotransferase (rxn01917_c0), EC 2.7.2.8
   ATP + N-Acetyl-L-glutamate <-> ADP + n-acetylglutamyl-phosphate  (cytosol_0)
   Genes: Limosilactobacillus_mucosae_MAG_02__testmultiplegenomes.RAST.CDS.461

7. N acetyl L glutamate 5 semialdehyde NADP plus 5 oxidoreductase phosphrylating (rxn02465_c0), EC 1.2.1.38
   NADPH + H+ + n-acetylglutamyl-phosphate -> NADP + Phosphate + 2-Acetamido-5-oxopentanoate  (cytosol_0)
   Genes: Limosilactobacillus_mucosae_MAG_02__testmultiplegenomes.RAST.CDS.459

8. N2-Acetyl-L-ornithine:2-oxoglutarate aminotransferase (rxn01637_c0), EC 2.6.1.11
   2-Oxoglutarate + N-Acetylornithine <-> L-Glutamate + 2-Acetamido-5-oxopentanoate  (cytosol_0)
   Genes: Limosilactobacillus_mucosae_MAG_02__testmultiplegenomes.RAST.CDS.462

9. ATP:L-glutamate 5-phosphotransferase (rxn00179_c0), EC 2.7.2.11
   ATP + L-Glutamate -> ADP + L-Glutamyl 5-phosphate  (cytosol_0)
   Genes: Limosilactobacillus_mucosae_MAG_02__testmultiplegenomes.RAST.CDS.1677

10. L glutamate 5 semialdehyde NADP plus 5 oxidoreductase phosphorylating (rxn02373_c0), EC 1.2.1.41
   NADPH + H+ + L-Glutamyl 5-phosphate -> NADP + Phosphate + L-Glutamate5-semialdehyde  (cytosol_0)
   Genes: Limosilactobacillus_mucosae_MAG_02__testmultiplegenomes.RAST.CDS.1676

11. L-glutamate 5-semialdehyde dehydratase (spontaneous) (rxn02374_c0)
   L-Glutamate5-semialdehyde -> H2O + H+ + 1-Pyrroline-5-carboxylate  (cytosol_0)
   Genes: unknown gene

12. Acetyl-CoA:L-glutamate N-acetyltransferase (rxn00192_c0), EC 2.3.1.1
   Acetyl-CoA + L-Glutamate -> CoA + H+ + N-Acetyl-L-glutamate  (cytosol_0)
   Genes: Limosilactobacillus_mucosae_MAG_02__testmultiplegenomes.RAST.CDS.460 or (Limosilactobacillus_mucosae_MAG_02__testmultiplegenomes.RAST.CDS.807 or Limosilactobacillus_mucosae_MAG_02__testmultiplegenomes.RAST.CDS.521)

13. 4-Guanidinobutanamide amidohydrolase (rxn02275_c0), EC 3.5.1.4
   H2O + 4-Guanidinobutanamide -> NH3 + 4-Guanidinobutanoate  (cytosol_0)
   Genes: Limosilactobacillus_mucosae_MAG_02__testmultiplegenomes.RAST.CDS.1650

14. Urea-1-carboxylate amidohydrolase (rxn00002_c0), EC 3.5.1.54
   H2O + 3 H+ + Allophanate -> 2 CO2 + 2 NH3  (cytosol_0)
   Genes: Limosilactobacillus_mucosae_MAG_02__testmultiplegenomes.RAST.CDS.1256 and Limosilactobacillus_mucosae_MAG_02__testmultiplegenomes.RAST.CDS.1255

Genes: Limosilactobacillus_mucosae_MAG_02__testmultiplegenomes.RAST.CDS.1677, Limosilactobacillus_mucosae_MAG_02__testmultiplegenomes.RAST.CDS.460, Limosilactobacillus_mucosae_MAG_02__testmultiplegenomes.RAST.CDS.807, Limosilactobacillus_mucosae_MAG_02__testmultiplegenomes.RAST.CDS.521, Limosilactobacillus_mucosae_MAG_02__testmultiplegenomes.RAST.CDS.1303, Limosilactobacillus_mucosae_MAG_02__testmultiplegenomes.RAST.CDS.1378, Limosilactobacillus_mucosae_MAG_02__testmultiplegenomes.RAST.CDS.462, Limosilactobacillus_mucosae_MAG_02__testmultiplegenomes.RAST.CDS.1650, Limosilactobacillus_mucosae_MAG_02__testmultiplegenomes.RAST.CDS.461, Limosilactobacillus_mucosae_MAG_02__testmultiplegenomes.RAST.CDS.190, Limosilactobacillus_mucosae_MAG_02__testmultiplegenomes.RAST.CDS.706, Limosilactobacillus_mucosae_MAG_02__testmultiplegenomes.RAST.CDS.1676, Limosilactobacillus_mucosae_MAG_02__testmultiplegenomes.RAST.CDS.459, Limosilactobacillus_mucosae_MAG_02__testmultiplegenomes.RAST.CDS.1256, Limosilactobacillus_mucosae_MAG_02__testmultiplegenomes.RAST.CDS.1255